A KEGG organism pathway
Organism: Burkholderia gladioli BSR3 (Prokaryotes > Bacteria > Betaproteobacteria > Burkholderia)
The steps and any description are KEGG's general ones. This genome's genes are matched to them by orthology.
Only part of this genome's gene assignments is listed here.

[Reactions]
* Phosphoenolpyruvate <=> 3-Phosphonopyruvate (R00661, EC 5.4.2.9). Catalysed by phosphoenolpyruvate phosphomutase: bgla_2g13360.

The pathway described above: Biosynthesis of various antibiotics - Burkholderia gladioli BSR3
KEGG pathway bgd00998
Class: Metabolism > Biosynthesis of other secondary metabolites
